One subsystem of Aspergillus_nidulans.ASM1142v1-M--35.009554676422326 (zoey-rw/soil_microbe_GEMs), a genome-scale metabolic model of an organism or community that the file does not name: 6 reactions.
The model file names no subsystems; reactions are grouped by the subsystem or pathway that their identifiers have in BiGG, VMH, KEGG or MetaCyc, so a group may be only a fragment of its pathway.

1. 15-cis-phytoene:acceptor oxidoreductase (1.3.99.28|1.3.99.29|1.3.99.30|1.3.99.31)
   2 ferricytochrome c + 15-cis-phytoene → 2 ferrocytochrome c + all-trans-phytofluene  (cytosol)

2. 15-cis-phytoene:acceptor oxidoreductase (1.3.99.28|1.3.99.29|1.3.99.30|1.3.99.31|1.3.5.5)
   2 ferricytochrome c + all-trans-phytofluene → 2 ferrocytochrome c + all-trans-zeta-carotene  (cytosol)

3. zeta-Carotene, hydrogen-donor:oxygen oxidoreductase (1.3.5.6|1.3.99.26|1.3.99.28|1.3.99.30|1.3.99.31)
   2 ferricytochrome c + all-trans-zeta-carotene → 2 ferrocytochrome c + neurosporene  (cytosol)

4. Neurosporene, hydrogen-donor:oxygen oxidoreductase (1.3.5.6|1.3.99.26|1.3.99.30|1.3.99.31)
   2 ferricytochrome c + neurosporene → lycopene + 2 ferrocytochrome c  (cytosol)

5. carotenoid beta-end group lyase (decyclizing) (5.5.1.19)
   lycopene → gamma-carotene  (cytosol)

6. carotenoid beta-end group lyase (decyclizing) (5.5.1.19)
   gamma-carotene → beta-Carotene  (cytosol)

Subsystem: Carotenoid biosynthesis